2-methylcitrate cycle I in an organism or community that the file does not name
Subsystem of output_orthofinder_from_IAI1 (PaulineGHG/aucomana), a genome-scale metabolic model of an organism or community that the file does not name. It holds 5 reactions and 5 genes.

1. bifunctional aconitate hydratase 2 and 2-methylisocitrate dehydratase (4.2.1.99-RXN)
   (2R,3S)-2-methylisocitrate <-> cis-2-methylaconitate + H2O  (cytosol)
   Genes: EcHS_A0122

2. 2-methylcitrate dehydratase (2-METHYLCITRATE-DEHYDRATASE-RXN)
   (2S,3S)-2-methylcitrate <-> cis-2-methylaconitate + H2O  (cytosol)
   Genes: EcHS_A0399

3. 2-methylisocitrate lyase (METHYLISOCITRATE-LYASE-RXN)
   (2R,3S)-2-methylisocitrate <-> succinate + pyruvate  (cytosol)
   Genes: EcHS_A0397

4. propionyl-CoA synthetase (PROPIONATE--COA-LIGASE-RXN)
   CoA + propanoate + ATP -> propanoyl-CoA + diphosphate + AMP  (cytosol)
   Genes: EcHS_A0400

5. 2-methylcitrate synthase (2-METHYLCITRATE-SYNTHASE-RXN)
   propanoyl-CoA + H2O + oxaloacetate <-> (2S,3S)-2-methylcitrate + CoA + H+  (cytosol)
   Genes: EcHS_A0398